A KEGG organism pathway
Organism: Vibrio sp. BS-M-Sm-2
The steps and any description are KEGG's general ones. This genome's genes are matched to them by orthology.
Only part of this genome's gene assignments is listed here.

Reactions
* L-Asparagine => L-Asparaginyl-tRNA(Asn). ATP + L-Asparagine + tRNA(Asn) <=> AMP + Diphosphate + L-Asparaginyl-tRNA(Asn) (R03648, EC 6.1.1.22). Catalysed by asparaginyl-tRNA synthetase: asnS (ACJ3Y0_02115).
* L-Glutamine => Glutaminyl-tRNA. ATP + L-Glutamine + tRNA(Gln) <=> AMP + Diphosphate + Glutaminyl-tRNA (R03652, EC 6.1.1.18). Catalysed by glutaminyl-tRNA synthetase: glnS (ACJ3Y0_12965).
* L-Lysine => L-Lysyl-tRNA. ATP + L-Lysine + tRNA(Lys) <=> AMP + Diphosphate + L-Lysyl-tRNA (R03658, EC 6.1.1.6). Catalysed by lysyl-tRNA synthetase, class II: lysS (ACJ3Y0_05960).
* L-Serine => L-Seryl-tRNA(Ser). ATP + L-Serine + tRNA(Ser) <=> AMP + Diphosphate + L-Seryl-tRNA(Ser) (R03662, EC 6.1.1.11). Catalysed by seryl-tRNA synthetase: serS (ACJ3Y0_03025).
* L-Tryptophan => L-Tryptophanyl-tRNA(Trp). ATP + L-Tryptophan + tRNA(Trp) <=> AMP + Diphosphate + L-Tryptophanyl-tRNA(Trp) (R03664, EC 6.1.1.2). Catalysed by tryptophanyl-tRNA synthetase: trpS (ACJ3Y0_10075), trpS (ACJ3Y0_22890).
* L-Glutamate => L-Glutamyl-tRNA(Glu). tRNA(Glu) + L-Glutamate + ATP <=> L-Glutamyl-tRNA(Glu) + Diphosphate + AMP (R05578, EC 6.1.1.17). Catalysed by glutamyl-tRNA synthetase: gltX (ACJ3Y0_04545).
* L-Serine => L-Seryl-tRNA(Sec). ATP + L-Serine + tRNA(Sec) <=> AMP + Diphosphate + L-Seryl-tRNA(Sec) (R08218, EC 6.1.1.11). Catalysed by seryl-tRNA synthetase: serS.

The pathway described above: Aminoacyl-tRNA biosynthesis - Vibrio sp. BS-M-Sm-2
KEGG pathway vibr00970
Class: Genetic Information Processing > Translation
